Skeletal Muscle ['T3(81403)'] (ACabbia/tissueModels-distance): EICOSANOID METABOLISM
Organism: an organism or community that the file does not name
84 reactions and 41 genes.
The model file names no subsystems; reactions are grouped by the subsystem or pathway that their identifiers have in BiGG, VMH, KEGG or MetaCyc, so a group may be only a fragment of its pathway.

1. Arachidonate 5-lipoxygenase (ALOX52), EC 1.13.11.34
   5(S)-HPETE(1-) → water + leukotriene A4(1-)  (cytoplasm)
   Genes: HGNC:435

2. Leukotriene A-4 hydrolase (LTA4H), EC 3.3.2.6
   water + leukotriene A4(1-) → leukotriene B4(1-)  (cytoplasm)
   Genes: HGNC:6710

3. Leukotriene C4 synthase (LTC4Sr), EC 4.4.1.20
   glutathionate(1-) + leukotriene A4(1-) → leukotriene C4(2-)  (endoplasmic reticulum)
   Genes: HGNC:6719 or HGNC:7063 or HGNC:7064

4. Gamma-glutamyltransferase 5 (GGT5r), EC 3.4.19.14
   water + leukotriene C4(2-) ⇌ L-glutamate(1-) + leukotriene D4  (endoplasmic reticulum)
   Genes: HGNC:4260

5. cytochrome p450 leukotriene B4 (P450LTB4r)
   20-hydroxy-leukotriene B4(1-) + NADPH(4-) + 1.5 dioxygen → 2 water + 20-hydroxy-20-oxoleukotriene B4(2-) + NADP(3-)  (endoplasmic reticulum)

6. RE3012 (RE3012R)
   20-oxoleukotriene B4 + water + NAD(1-) ⇌ 2 proton + 20-hydroxy-20-oxoleukotriene B4(2-) + NADH(2-)  (endoplasmic reticulum)
   Genes: HGNC:403 or HGNC:405

7. RE3562 (RE3562R)
   ATP(4-) + coenzyme A(4-) + 20-hydroxy-20-oxoleukotriene B4(2-) ⇌ 20-CoA-20-oxo-leukotriene B4 + AMP(2-) + diphosphate(3-)  (endoplasmic reticulum)
   Genes: HGNC:10996 or HGNC:16496 or HGNC:16526 or HGNC:3569 or HGNC:3570 or HGNC:3571

8. RE3335 (RE3335R)
   6,7-dihydro-5-oxo-12-epi-leukotriene B + ATP(4-) + coenzyme A(4-) ⇌ 5-oxo-12(R)-hydroxy-eicosa-8E,10E,14Z-trienoyl-CoA + AMP(2-) + diphosphate(3-)  (endoplasmic reticulum)
   Genes: HGNC:10996 or HGNC:16496 or HGNC:16526 or HGNC:3569 or HGNC:3570 or HGNC:3571

9. RE3345 (RE3345R)
   6,7-dihydro-5-oxo-12-epi-leukotriene B + ATP(4-) + coenzyme A(4-) ⇌ 5-oxo-12(S)-hydroxy-eicosa-8E,10E,14Z-trienoyl-CoA + AMP(2-) + diphosphate(3-)  (endoplasmic reticulum)
   Genes: HGNC:10996 or HGNC:16496 or HGNC:16526 or HGNC:3569 or HGNC:3570 or HGNC:3571

10. RE3446 (RE3446R)
   10,11-dihydro-12-epi-leukotriene B4 + ATP(4-) + coenzyme A(4-) ⇌ 10,11-dihydro-LTB4-CoA + AMP(2-) + diphosphate(3-)  (endoplasmic reticulum)
   Genes: HGNC:10996 or HGNC:16496 or HGNC:16526 or HGNC:3569 or HGNC:3570 or HGNC:3571

11. RE3011 (RE3011R)
   20-hydroxy-leukotriene B4(1-) + NAD(1-) ⇌ 20-oxoleukotriene B4 + proton + NADH(2-)  (endoplasmic reticulum)

12. Prostaglandin-H2 D-isomerase [Precursor] (PGDI), EC 5.3.99.2
   prostaglandin H2(1-) ⇌ prostaglandin D2(1-)  (cytoplasm)
   Genes: HGNC:17890 or HGNC:9592

13. Prostaglandin-H2 D-isomerase [Precursor] (PGDIr), EC 5.3.99.2
   prostaglandin H2(1-) ⇌ prostaglandin D2(1-)  (endoplasmic reticulum)
   Genes: HGNC:17890 or HGNC:9592

14. RE1818 (RE1818R)
   12-dehydro-leukotriene B4 + glutathionate(1-) ⇌ 12-oxo-c-LTB3  (endoplasmic reticulum)
   Genes: HGNC:7061 or HGNC:7063 or HGNC:7064

15. RE2051 (RE2051C)
   1-lyso-2-arachidonoyl-phosphatidate + water ⇌ 2-arachidonoylglycerol + hydrogenphosphate  (cytoplasm)
   Genes: HGNC:9228 or HGNC:9229

16. RE2051 (RE2051G)
   1-lyso-2-arachidonoyl-phosphatidate + water ⇌ 2-arachidonoylglycerol + hydrogenphosphate  (Golgi apparatus)
   Genes: HGNC:9229

17. RE2051 (RE2051R)
   1-lyso-2-arachidonoyl-phosphatidate + water ⇌ 2-arachidonoylglycerol + hydrogenphosphate  (endoplasmic reticulum)
   Genes: HGNC:9229

18. RE2360 (RE2360N)
   acetyl-CoA(4-) + leukotriene E4(1-) ⇌ N-acetyl-leukotriene E4 + coenzyme A(4-) + proton  (nucleus)
   Genes: HGNC:18704

19. RE3010 (RE3010M)
   leukotriene B4(1-) + NAD(1-) ⇌ 12-dehydro-leukotriene B4 + proton + NADH(2-)  (mitochondrion)
   Genes: HGNC:16985

20. RE1818 (RE1818M)
   12-dehydro-leukotriene B4 + glutathionate(1-) ⇌ 12-oxo-c-LTB3  (mitochondrion)
   Genes: HGNC:16906 or HGNC:4643 or HGNC:7061

21. RE1819 (RE1819M)
   12-oxo-c-LTB3 + proton + NADPH(4-) ⇌ 10,11-dihydro-12R-hydroxy-leukotriene C4 + NADP(3-)  (mitochondrion)
   Genes: HGNC:16985

22. RE3307 (RE3307M)
   6E-12-epi-leukotriene B4 + NADP(3-) ⇌ 5-oxo-6E-12-epi-leukotriene B4 + proton + NADPH(4-)  (mitochondrion)
   Genes: HGNC:16985

23. RE3432 (RE3432M)
   10,11-dihydro-12-oxo-LTB4 + proton + NADPH(4-) ⇌ 10,11-dihydro-12-epi-leukotriene B4 + NADP(3-)  (mitochondrion)
   Genes: HGNC:16985

24. RE3446 (RE3446M)
   10,11-dihydro-12-epi-leukotriene B4 + ATP(4-) + coenzyme A(4-) ⇌ 10,11-dihydro-LTB4-CoA + AMP(2-) + diphosphate(3-)  (mitochondrion)
   Genes: HGNC:16496 or HGNC:16526 or HGNC:3569 or HGNC:3570 or HGNC:3571

25. RE3335 (RE3335M)
   6,7-dihydro-5-oxo-12-epi-leukotriene B + ATP(4-) + coenzyme A(4-) ⇌ 5-oxo-12(R)-hydroxy-eicosa-8E,10E,14Z-trienoyl-CoA + AMP(2-) + diphosphate(3-)  (mitochondrion)
   Genes: HGNC:16496 or HGNC:16526 or HGNC:3569 or HGNC:3570 or HGNC:3571

26. RE3345 (RE3345M)
   6,7-dihydro-5-oxo-12-epi-leukotriene B + ATP(4-) + coenzyme A(4-) ⇌ 5-oxo-12(S)-hydroxy-eicosa-8E,10E,14Z-trienoyl-CoA + AMP(2-) + diphosphate(3-)  (mitochondrion)
   Genes: HGNC:16496 or HGNC:16526 or HGNC:3569 or HGNC:3570 or HGNC:3571

27. RE3562 (RE3562M)
   ATP(4-) + coenzyme A(4-) + 20-hydroxy-20-oxoleukotriene B4(2-) ⇌ 20-CoA-20-oxo-leukotriene B4 + AMP(2-) + diphosphate(3-)  (mitochondrion)
   Genes: HGNC:16496 or HGNC:16526 or HGNC:3569 or HGNC:3570 or HGNC:3571

28. RE3596 (RE3596M)
   12-oxo-20-carboxy-leukotriene B4 + proton + NADPH(4-) ⇌ 12-oxo-10,11-dihydro-20-COOH-LTB4 + NADP(3-)  (mitochondrion)
   Genes: HGNC:16985

29. RE3597 (RE3597M)
   proton + 20-hydroxy-20-oxoleukotriene B4(2-) + NADPH(4-) ⇌ 20-COOH-10,11-dihydro-LTB4 + NADP(3-)  (mitochondrion)
   Genes: HGNC:16985

30. RE3011 (RE3011M)
   20-hydroxy-leukotriene B4(1-) + NAD(1-) ⇌ 20-oxoleukotriene B4 + proton + NADH(2-)  (mitochondrion)
   Genes: HGNC:16354

31. RE3012 (RE3012M)
   20-oxoleukotriene B4 + water + NAD(1-) ⇌ 2 proton + 20-hydroxy-20-oxoleukotriene B4(2-) + NADH(2-)  (mitochondrion)
   Genes: HGNC:404 or HGNC:407 or HGNC:877

32. RE3338 (RE3338M)
   3(S),12(R)-dihydroxy-5-oxo-eicosa-8E,10E,14Z-trienoyl-CoA + NAD(1-) ⇌ 3,5-dioxo-12(R)-hydroxy-eicosa-8E,10E,14Z-trienoyl-CoA + proton + NADH(2-)  (mitochondrion)
   Genes: HGNC:3247 or HGNC:4799 or HGNC:4800 or HGNC:5213

33. RE3336 (RE3336M)
   3,5-dioxo-12(R)-hydroxy-eicosa-8E,10E,14Z-trienoyl-CoA + coenzyme A(4-) ⇌ 3-oxo-10(R)-hydroxy-octadeca-6E,8E,12Z-trienoyl-CoA + acetyl-CoA(4-)  (mitochondrion)
   Genes: HGNC:4801 or HGNC:4803 or HGNC:83

34. RE3339 (RE3339M)
   3-oxo-10(R)-hydroxy-octadeca-6E,8E,12Z-trienoyl-CoA + water ⇌ 3-oxo-10(R)-hydroxy-octadeca-6E,8E,12Z-trienoate + coenzyme A(4-) + proton  (mitochondrion)
   Genes: HGNC:18431 or HGNC:24157

35. RE3342 (RE3342M)
   3,5-dioxo-12(S)-hydroxy-eicosa-8E,10E,14Z-trienoyl-CoA + coenzyme A(4-) ⇌ 3-oxo-10(S)-hydroxy-octadeca-6E,8E,12Z-trienoyl-CoA + acetyl-CoA(4-)  (mitochondrion)
   Genes: HGNC:4801 or HGNC:4803 or HGNC:83

36. RE3343 (RE3343M)
   3-oxo-10(S)-hydroxy-octadeca-6E,8E,12Z-trienoyl-CoA + water ⇌ 3-oxo-10(S)-hydroxy-octadeca-6E,8E,12Z-trienoate + coenzyme A(4-) + proton  (mitochondrion)
   Genes: HGNC:18431 or HGNC:24157

37. RE3443 (RE3443M)
   3-oxo-5(S),12(R)-dihydroxy-eicosa-8-trans-6,14-cis-trienoyl-CoA + coenzyme A(4-) ⇌ 3(S),10(R)-OH-octadeca-6-trans-4,12-cis-trienoyl-CoA + acetyl-CoA(4-)  (mitochondrion)
   Genes: HGNC:4801 or HGNC:4803 or HGNC:83

38. RE3444 (RE3444M)
   3(S),10(R)-OH-octadeca-6-trans-4,12-cis-trienoyl-CoA + water ⇌ 3(S),10(R)-OH-octadeca-6-trans-4,12-cis-trienoate + coenzyme A(4-) + proton  (mitochondrion)
   Genes: HGNC:18431 or HGNC:24157

39. RE3559 (RE3559M)
   18,20-dioxo-20-CoA-leukotriene B4 + coenzyme A(4-) ⇌ 18-CoA-18-oxo-dinorleukotriene B4 + acetyl-CoA(4-)  (mitochondrion)
   Genes: HGNC:4801 or HGNC:4803 or HGNC:83

40. RE3560 (RE3560M)
   18-CoA-18-oxo-dinorleukotriene B4 + water ⇌ omega-carboxy-trinor-leukotriene B4 + coenzyme A(4-) + proton  (mitochondrion)
   Genes: HGNC:18431 or HGNC:24157

41. RE3340 (RE3340M)
   3(S),12(S)-dihydroxy-5-oxo-eicosa-8E,10E,14Z-trienoyl-CoA + NAD(1-) ⇌ 3,5-dioxo-12(S)-hydroxy-eicosa-8E,10E,14Z-trienoyl-CoA + proton + NADH(2-)  (mitochondrion)
   Genes: HGNC:3247 or HGNC:4799 or HGNC:4800 or HGNC:5213

42. RE3448 (RE3448M)
   3(S),5(S),12(R)-trihydroxy-eicosa-8-trans-6,14-cis-trienoyl-CoA + NAD(1-) ⇌ 3-oxo-5(S),12(R)-dihydroxy-eicosa-8-trans-6,14-cis-trienoyl-CoA + proton + NADH(2-)  (mitochondrion)
   Genes: HGNC:3247 or HGNC:4799 or HGNC:4800 or HGNC:5213

43. RE3564 (RE3564M)
   20-CoA-20-oxo-18R-hydroxyleucotriene B4 + NAD(1-) ⇌ 18,20-dioxo-20-CoA-leukotriene B4 + proton + NADH(2-)  (mitochondrion)
   Genes: HGNC:3247 or HGNC:4799 or HGNC:4800 or HGNC:5213

44. RE3335 (RE3335X)
   6,7-dihydro-5-oxo-12-epi-leukotriene B + ATP(4-) + coenzyme A(4-) ⇌ 5-oxo-12(R)-hydroxy-eicosa-8E,10E,14Z-trienoyl-CoA + AMP(2-) + diphosphate(3-)  (peroxisome)
   Genes: HGNC:10996 or HGNC:16496 or HGNC:16526 or HGNC:3569 or HGNC:3570 or HGNC:3571

45. RE3345 (RE3345X)
   6,7-dihydro-5-oxo-12-epi-leukotriene B + ATP(4-) + coenzyme A(4-) ⇌ 5-oxo-12(S)-hydroxy-eicosa-8E,10E,14Z-trienoyl-CoA + AMP(2-) + diphosphate(3-)  (peroxisome)
   Genes: HGNC:10996 or HGNC:16496 or HGNC:16526 or HGNC:3569 or HGNC:3570 or HGNC:3571

46. RE3446 (RE3446X)
   10,11-dihydro-12-epi-leukotriene B4 + ATP(4-) + coenzyme A(4-) ⇌ 10,11-dihydro-LTB4-CoA + AMP(2-) + diphosphate(3-)  (peroxisome)
   Genes: HGNC:10996 or HGNC:16496 or HGNC:16526 or HGNC:3569 or HGNC:3570 or HGNC:3571

47. RE3562 (RE3562X)
   ATP(4-) + coenzyme A(4-) + 20-hydroxy-20-oxoleukotriene B4(2-) ⇌ 20-CoA-20-oxo-leukotriene B4 + AMP(2-) + diphosphate(3-)  (peroxisome)
   Genes: HGNC:10996 or HGNC:16496 or HGNC:16526 or HGNC:3569 or HGNC:3570 or HGNC:3571

48. RE3577 (RE3577X)
   20-COOH-leukotriene E4 + ATP(4-) + coenzyme A(4-) ⇌ CoA-20-COOH-LTE4 + AMP(2-) + diphosphate(3-)  (peroxisome)
   Genes: HGNC:10996 or HGNC:16496 or HGNC:16526 or HGNC:3569 or HGNC:3570 or HGNC:3571

49. RE3337 (RE3337M)
   5-oxo-12(R)-hydroxy-eicosa-2E,8E,10E,14Z-tetraenoyl-CoA + water ⇌ 3(S),12(R)-dihydroxy-5-oxo-eicosa-8E,10E,14Z-trienoyl-CoA  (mitochondrion)
   Genes: HGNC:3151 or HGNC:3247 or HGNC:4801 or HGNC:4803

50. RE3344 (RE3344M)
   5-oxo-12(S)-hydroxy-eicosa-2E,8E,10E,14Z-tetraenoyl-CoA + water ⇌ 3(S),12(S)-dihydroxy-5-oxo-eicosa-8E,10E,14Z-trienoyl-CoA  (mitochondrion)
   Genes: HGNC:3151 or HGNC:3247 or HGNC:4801 or HGNC:4803

51. RE3447 (RE3447M)
   5(S),12(R)-dihydroxy-eicosa-2,8-trans-6,14-cis-tetraenoyl-CoA + water ⇌ 3(S),5(S),12(R)-trihydroxy-eicosa-8-trans-6,14-cis-trienoyl-CoA  (mitochondrion)
   Genes: HGNC:3151 or HGNC:3247 or HGNC:4801 or HGNC:4803

52. RE3496 (RE3496N)
   PGH3 + proton ⇌ prostaglandin E3  (nucleus)
   Genes: HGNC:16049

53. RE3500 (RE3500R)
   5(S),6(S)-epoxy-15(R)-HEPE + water ⇌ 15-epi-lipoxin B5  (endoplasmic reticulum)
   Genes: HGNC:3401

54. RE3532 (RE3532M)
   9-deoxy-delta12-PGD2 + glutathionate(1-) ⇌ S-(9-deoxy-delta12-PGD2)-glutathione  (mitochondrion)
   Genes: HGNC:16906 or HGNC:4643 or HGNC:7061

55. RE3532 (RE3532R)
   9-deoxy-delta12-PGD2 + glutathionate(1-) ⇌ S-(9-deoxy-delta12-PGD2)-glutathione  (endoplasmic reticulum)
   Genes: HGNC:7061 or HGNC:7063 or HGNC:7064

56. RE3533 (RE3533M)
   prostaglandin J2 + glutathionate(1-) ⇌ S-(PGJ2)-glutathione  (mitochondrion)
   Genes: HGNC:16906 or HGNC:4643 or HGNC:7061

57. RE3533 (RE3533R)
   prostaglandin J2 + glutathionate(1-) ⇌ S-(PGJ2)-glutathione  (endoplasmic reticulum)
   Genes: HGNC:7061 or HGNC:7063 or HGNC:7064

58. RE3534 (RE3534M)
   delta12-Prostaglandin J2 + glutathionate(1-) ⇌ S-(9-deoxy-delta9,12-PGD2)-glutathione  (mitochondrion)
   Genes: HGNC:16906 or HGNC:4643 or HGNC:7061

59. RE3534 (RE3534R)
   delta12-Prostaglandin J2 + glutathionate(1-) ⇌ S-(9-deoxy-delta9,12-PGD2)-glutathione  (endoplasmic reticulum)
   Genes: HGNC:7061 or HGNC:7063 or HGNC:7064

60. RE3554 (RE3554M)
   prostaglandin A2 + glutathionate(1-) ⇌ S-(PGA2)-glutathione + proton  (mitochondrion)
   Genes: HGNC:16906 or HGNC:4643 or HGNC:7061

61. RE3554 (RE3554R)
   prostaglandin A2 + glutathionate(1-) ⇌ S-(PGA2)-glutathione + proton  (endoplasmic reticulum)
   Genes: HGNC:7061 or HGNC:7063 or HGNC:7064

62. RE3557 (RE3557M)
   prostaglandin A1(1-) + glutathionate(1-) ⇌ S-(PGA1)-glutathione  (mitochondrion)
   Genes: HGNC:16906 or HGNC:4643 or HGNC:7061

63. RE3557 (RE3557R)
   prostaglandin A1(1-) + glutathionate(1-) ⇌ S-(PGA1)-glutathione  (endoplasmic reticulum)
   Genes: HGNC:7061 or HGNC:7063 or HGNC:7064

64. RE3563 (RE3563M)
   18E-20-oxo-20-CoA-LTB4 + water ⇌ 20-CoA-20-oxo-18R-hydroxyleucotriene B4  (mitochondrion)
   Genes: HGNC:3151 or HGNC:3247 or HGNC:4801 or HGNC:4803

65. RE3575 (RE3575X)
   CoA-20-COOH-18-oxo-LTE4 + coenzyme A(4-) ⇌ CoA-omega-COOH-dinor-LTE4 + acetyl-CoA(4-)  (peroxisome)
   Genes: HGNC:82

66. RE3336 (RE3336X)
   3,5-dioxo-12(R)-hydroxy-eicosa-8E,10E,14Z-trienoyl-CoA + coenzyme A(4-) ⇌ 3-oxo-10(R)-hydroxy-octadeca-6E,8E,12Z-trienoyl-CoA + acetyl-CoA(4-)  (peroxisome)
   Genes: HGNC:82

67. RE3342 (RE3342X)
   3,5-dioxo-12(S)-hydroxy-eicosa-8E,10E,14Z-trienoyl-CoA + coenzyme A(4-) ⇌ 3-oxo-10(S)-hydroxy-octadeca-6E,8E,12Z-trienoyl-CoA + acetyl-CoA(4-)  (peroxisome)
   Genes: HGNC:82

68. RE3443 (RE3443X)
   3-oxo-5(S),12(R)-dihydroxy-eicosa-8-trans-6,14-cis-trienoyl-CoA + coenzyme A(4-) ⇌ 3(S),10(R)-OH-octadeca-6-trans-4,12-cis-trienoyl-CoA + acetyl-CoA(4-)  (peroxisome)
   Genes: HGNC:82

69. RE3559 (RE3559X)
   18,20-dioxo-20-CoA-leukotriene B4 + coenzyme A(4-) ⇌ 18-CoA-18-oxo-dinorleukotriene B4 + acetyl-CoA(4-)  (peroxisome)
   Genes: HGNC:82

70. RE1818 (RE1818X)
   12-dehydro-leukotriene B4 + glutathionate(1-) ⇌ 12-oxo-c-LTB3  (peroxisome)
   Genes: HGNC:16906

71. RE1819 (RE1819X)
   12-oxo-c-LTB3 + proton + NADPH(4-) ⇌ 10,11-dihydro-12R-hydroxy-leukotriene C4 + NADP(3-)  (peroxisome)
   Genes: HGNC:16985

72. RE3307 (RE3307X)
   6E-12-epi-leukotriene B4 + NADP(3-) ⇌ 5-oxo-6E-12-epi-leukotriene B4 + proton + NADPH(4-)  (peroxisome)
   Genes: HGNC:16985

73. RE3432 (RE3432X)
   10,11-dihydro-12-oxo-LTB4 + proton + NADPH(4-) ⇌ 10,11-dihydro-12-epi-leukotriene B4 + NADP(3-)  (peroxisome)
   Genes: HGNC:16985

74. RE3502 (RE3502X)
   5-HEPE + NADP(3-) ⇌ 5-oxo-EPE + proton + NADPH(4-)  (peroxisome)
   Genes: HGNC:16985

75. RE3581 (RE3581X)
   CoA-18-COOH-16E-dinor-LTE5 + proton + NADPH(4-) ⇌ CoA-18-COOH-15E-dinor-LTE4 + NADP(3-)  (peroxisome)
   Genes: HGNC:2754

76. RE3596 (RE3596X)
   12-oxo-20-carboxy-leukotriene B4 + proton + NADPH(4-) ⇌ 12-oxo-10,11-dihydro-20-COOH-LTB4 + NADP(3-)  (peroxisome)
   Genes: HGNC:16985

77. RE3597 (RE3597X)
   proton + 20-hydroxy-20-oxoleukotriene B4(2-) + NADPH(4-) ⇌ 20-COOH-10,11-dihydro-LTB4 + NADP(3-)  (peroxisome)
   Genes: HGNC:16985

78. RE3010 (RE3010X)
   leukotriene B4(1-) + NAD(1-) ⇌ 12-dehydro-leukotriene B4 + proton + NADH(2-)  (peroxisome)
   Genes: HGNC:16985

79. RE3338 (RE3338X)
   3(S),12(R)-dihydroxy-5-oxo-eicosa-8E,10E,14Z-trienoyl-CoA + NAD(1-) ⇌ 3,5-dioxo-12(R)-hydroxy-eicosa-8E,10E,14Z-trienoyl-CoA + proton + NADH(2-)  (peroxisome)
   Genes: HGNC:3247 or HGNC:5213

80. RE3340 (RE3340X)
   3(S),12(S)-dihydroxy-5-oxo-eicosa-8E,10E,14Z-trienoyl-CoA + NAD(1-) ⇌ 3,5-dioxo-12(S)-hydroxy-eicosa-8E,10E,14Z-trienoyl-CoA + proton + NADH(2-)  (peroxisome)
   Genes: HGNC:3247 or HGNC:5213

81. RE3448 (RE3448X)
   3(S),5(S),12(R)-trihydroxy-eicosa-8-trans-6,14-cis-trienoyl-CoA + NAD(1-) ⇌ 3-oxo-5(S),12(R)-dihydroxy-eicosa-8-trans-6,14-cis-trienoyl-CoA + proton + NADH(2-)  (peroxisome)
   Genes: HGNC:3247 or HGNC:5213

82. RE3564 (RE3564X)
   20-CoA-20-oxo-18R-hydroxyleucotriene B4 + NAD(1-) ⇌ 18,20-dioxo-20-CoA-leukotriene B4 + proton + NADH(2-)  (peroxisome)
   Genes: HGNC:3247 or HGNC:5213

83. RE3572 (RE3572X)
   CoA-20-COOH-18-oxo-LTE4 + proton + NADH(2-) ⇌ 18(R)-hydroxy-20-oxo-20-CoA-LTE4 + NAD(1-)  (peroxisome)
   Genes: HGNC:3247 or HGNC:5213

84. RE3573 (RE3573X)
   16,18-oxo-18-CoA-dinor-LTE4 + proton + NADH(2-) ⇌ 16(S)-hydroxy-18-oxo-18-CoA-LTE4 + NAD(1-)  (peroxisome)
   Genes: HGNC:3247 or HGNC:5213

Genes: HGNC:435, HGNC:4260, HGNC:6710, HGNC:6719, HGNC:7063, HGNC:7064, HGNC:17890, HGNC:9592, HGNC:16906, HGNC:4643, HGNC:7061, HGNC:16985, HGNC:9228, HGNC:9229, HGNC:18704, HGNC:16354, HGNC:404, HGNC:407, HGNC:877, HGNC:403, HGNC:405, HGNC:16496, HGNC:16526, HGNC:3569, HGNC:3570, HGNC:3571, HGNC:10996, HGNC:4801, HGNC:4803, HGNC:83, HGNC:82, HGNC:3151, HGNC:3247, HGNC:4799, HGNC:4800, HGNC:5213, HGNC:18431, HGNC:24157, HGNC:16049, HGNC:3401, HGNC:2754